One subsystem of Path2Models BMID000000142834, a genome-scale metabolic model of Sulfolobus solfataricus (strain 98/2): 10 reactions and 6 genes.
The model assigns no subsystems; reactions are grouped by the KEGG pathway of their KEGG reaction, so a group may be only a fragment of its pathway. Arrows are two-way because the pipeline did not curate directions.

1. D-fructose-1,6-bisphosphate D-glyceraldehyde-3-phosphate-lyase (glycerone-phosphate-forming), EC 4.1.2.13
   D-fructofuranose 1,6-bisphosphate(4-) <-> D-glyceraldehyde 3-phosphate + glycerone phosphate  (intracellular)
   Genes: Ssol_0962 or Ssol_1263

2. D-glyceraldehyde-3-phosphate aldose-ketose-isomerase, EC 5.3.1.1
   glycerone phosphate <-> D-glyceraldehyde 3-phosphate  (intracellular)
   Genes: Ssol_0401

3. D-Fructose 1-phosphate D-glyceraldehyde-3-phosphate-lyase, EC 4.1.2.13
   D-glyceraldehyde + glycerone phosphate <-> D-fructofuranose 1-phosphate(2-)  (intracellular)
   Genes: Ssol_0962 or Ssol_1263

4. D-Fructose-1,6-bisphosphate 1-phosphohydrolase, EC 3.1.3.11
   H2O + D-fructofuranose 1,6-bisphosphate(4-) <-> beta-D-fructofuranose 6-phosphate(2-) + phosphate  (intracellular)
   Genes: Ssol_1263

5. D-mannose-6-phosphate aldose-ketose-isomerase, EC 5.3.1.8
   beta-D-fructofuranose 6-phosphate(2-) <-> D-mannopyranose 6-phosphate(2-)  (intracellular)
   Genes: Ssol_0098

6. D-mannose 6-phosphate 1,6-phosphomutase, EC 5.4.2.8
   alpha-D-mannose 1-phosphate(2-) <-> D-mannopyranose 6-phosphate(2-)  (intracellular)
   Genes: Ssol_1188

7. ATP:D-fructose-6-phosphate 1-phosphotransferase, EC 2.7.1.11
   H(+) + D-fructofuranose 1,6-bisphosphate(4-) + ADP <-> ATP + beta-D-fructofuranose 6-phosphate(2-)  (intracellular)
   Genes: Ssol_1263

8. diphosphate:D-fructose-6-phosphate 1-phosphotransferase, EC 2.7.1.90
   H(+) + D-fructofuranose 1,6-bisphosphate(4-) + phosphate <-> diphosphate(3-) + beta-D-fructofuranose 6-phosphate(2-)  (intracellular)
   Genes: Ssol_1263

9. GTP:alpha-D-mannose-1-phosphate guanylyltransferase, EC 2.7.7.13
   H(+) + GTP + alpha-D-mannose 1-phosphate(2-) <-> diphosphate(3-) + GDP-alpha-D-mannose  (intracellular)
   Genes: Ssol_1293

10. GDP:D-mannose-1-phosphate guanylyltransferase, EC 2.7.7.22
   H(+) + GDP-alpha-D-mannose + phosphate <-> H(+) + GDP(2-) + alpha-D-mannose 1-phosphate(2-)  (intracellular)
   Genes: Ssol_1293

Subsystem: Fructose and mannose metabolism